Pathway: Propanoate metabolism - Saccharolobus islandicus M.16.4
KEGG pathway sid00640
Organism: Saccharolobus islandicus M.16.4 (Prokaryotes > Archaea > Thermoproteota > Saccharolobus)
Genes are placed on KEGG's reference pathway by orthology. The organism may not use every step.
Class: Metabolism > Carbohydrate metabolism

Propanoyl-CoA metabolism, propanoyl-CoA => succinyl-CoA (module M00741, complete in this genome)
Step 1: Propanoyl-CoA => (S)-Methylmalonyl-CoA. ATP + Propanoyl-CoA + HCO3- <=> ADP + Orthophosphate + (S)-Methylmalonyl-CoA (R01859, EC 6.4.1.3). Catalysed by acetyl-CoA/propionyl-CoA carboxylase: M164_0272; acetyl-CoA/propionyl-CoA carboxylase: M164_0270; biotin carboxyl carrier protein: M164_0271.
Step 2: (S)-Methylmalonyl-CoA <=> (R)-Methylmalonyl-CoA. (R)-Methylmalonyl-CoA <=> (S)-Methylmalonyl-CoA (R02765, EC 5.1.99.1). Catalysed by methylmalonyl-CoA/ethylmalonyl-CoA epimerase: M164_0235.
Step 3: (R)-Methylmalonyl-CoA <=> Succinyl-CoA (R00833, EC 5.4.99.2). Catalysed by methylmalonyl-CoA mutase, N-terminal domain: M164_0234; methylmalonyl-CoA mutase, C-terminal domain: M164_0076.

Further reactions
Propenoyl-CoA <=> 3-Hydroxypropionyl-CoA. 3-Hydroxypropionyl-CoA <=> Propenoyl-CoA + H2O (R03045, EC 4.2.1.17). Catalysed by enoyl-CoA hydratase: M164_2673.
3-Oxopropanoate => Acetyl-CoA. 3-Oxopropanoate + CoA + NAD+ <=> Acetyl-CoA + CO2 + NADH + H+ (R00705, EC 1.2.1.18, 1.2.1.27). Catalysed by malonate-semialdehyde dehydrogenase (acetylating) / methylmalonate-semialdehyde dehydrogenase: M164_0410.
3-Oxopropanoate => Acetyl-CoA. 3-Oxopropanoate + CoA + NADP+ <=> Acetyl-CoA + CO2 + NADPH + H+ (R00706, EC 1.2.1.18). Catalysed by malonate-semialdehyde dehydrogenase (acetylating) / methylmalonate-semialdehyde dehydrogenase: M164_0410.
2-Methylcitrate => (Z)-But-2-ene-1,2,3-tricarboxylate. 2-Methylcitrate <=> (Z)-But-2-ene-1,2,3-tricarboxylate + H2O (R04424, EC 4.2.1.79). Catalysed by 2-methylcitrate dehydratase: M164_2709.
(2S,3R)-3-Hydroxybutane-1,2,3-tricarboxylate <=> Succinate. (2S,3R)-3-Hydroxybutane-1,2,3-tricarboxylate <=> Pyruvate + Succinate (R00409, EC 4.1.3.30). Catalysed by methylisocitrate lyase: M164_2708.
Propanoyl-CoA <=> Propionyladenylate. Propionyladenylate + CoA <=> AMP + Propanoyl-CoA (R00926, EC 6.2.1.1). Catalysed by acetyl-CoA synthetase: M164_0033, M164_2450, M164_0732, M164_0835, M164_0687, M164_0697, M164_0708, M164_0869, M164_0839.
Propionyladenylate <=> Propanoate. ATP + Propanoate <=> Diphosphate + Propionyladenylate (R01354, EC 6.2.1.1). Catalysed by acetyl-CoA synthetase: M164_0033, M164_2450, M164_0732, M164_0835, M164_0687, M164_0697, M164_0708, M164_0869, M164_0839.
Propanoate <=> Propanoyl-CoA. ATP + Propanoate + CoA <=> ADP + Orthophosphate + Propanoyl-CoA (R00920, EC 6.2.1.13). Catalysed by acetate---CoA ligase (ADP-forming): M164_0776.
Propanoyl-CoA => 2-Oxobutanoate. 2 Oxidized ferredoxin + 2-Oxobutanoate + CoA <=> 2 Reduced ferredoxin + Propanoyl-CoA + CO2 + 2 H+ (R01199, EC 1.2.7.1). Catalysed by pyruvate ferredoxin oxidoreductase alpha subunit: M164_0365, M164_2552; pyruvate ferredoxin oxidoreductase beta subunit: M164_2553, M164_0364, M164_0395; pyruvate ferredoxin oxidoreductase delta subunit: M164_2551, M164_2843, M164_0397; pyruvate ferredoxin oxidoreductase gamma subunit: M164_0398, M164_2550.
Enzyme N6-(dihydrolipoyl)lysine => Enzyme N6-(lipoyl)lysine. Enzyme N6-(dihydrolipoyl)lysine + NAD+ <=> Enzyme N6-(lipoyl)lysine + NADH + H+ (R07618, EC 1.8.1.4). Catalysed by dihydrolipoyl dehydrogenase: M164_2728, M164_1095, M164_0857.
beta-Alanine <=> 3-Oxopropanoate. beta-Alanine + 2-Oxoglutarate <=> 3-Oxopropanoate + L-Glutamate (R00908, EC 2.6.1.19). Catalysed by 4-aminobutyrate aminotransferase: M164_2153.
Acetyl-CoA => Malonyl-CoA. ATP + Acetyl-CoA + HCO3- <=> ADP + Orthophosphate + Malonyl-CoA (R00742, EC 6.4.1.2). Catalysed by acetyl-CoA/propionyl-CoA carboxylase: M164_0272; acetyl-CoA/propionyl-CoA carboxylase: M164_0270; biotin carboxyl carrier protein: M164_0271.
(S)-Methylmalonate semialdehyde => Propanoyl-CoA. (S)-Methylmalonate semialdehyde + CoA + NAD+ <=> Propanoyl-CoA + CO2 + NADH + H+ (R00935, EC 1.2.1.27). Catalysed by malonate-semialdehyde dehydrogenase (acetylating) / methylmalonate-semialdehyde dehydrogenase: M164_0410.
Succinate <=> Succinyl-CoA. ATP + Succinate + CoA <=> ADP + Orthophosphate + Succinyl-CoA (R00405, EC 6.2.1.5). Catalysed by succinyl-CoA synthetase alpha subunit: M164_0294; succinyl-CoA synthetase beta subunit: M164_0293.

Compounds on the reference map, across all species
Acetyl-CoA; Succinate; Thiamin diphosphate; Malonyl-CoA; Succinyl-CoA; beta-Alanine; Propanoyl-CoA; 2-Oxobutanoate; Glycerone phosphate; Propanoate; (S)-Lactate; 3-Oxopropanoate; (S)-Lactaldehyde; Propanal; Acrylic acid; Methylglyoxal; Propane-1,2-diol; (S)-Methylmalonyl-CoA; Propynoate; Lactoyl-CoA; Propenoyl-CoA; 3-Hydroxypropanoate; (R)-Methylmalonyl-CoA; Methylmalonate; 2-Methylcitrate; beta-Alanyl-CoA; Propanoyl phosphate; (Z)-But-2-ene-1,2,3-tricarboxylate; (2S,3R)-3-Hydroxybutane-1,2,3-tricarboxylate; Hydroxyacetone; 3-Hydroxypropionyl-CoA; Propane-1-ol; Propionyladenylate; 2-Hydroxybutanoic acid; 3-Oxopropionyl-CoA; (S)-Methylmalonate semialdehyde; Enzyme N6-(lipoyl)lysine; Enzyme N6-(dihydrolipoyl)lysine; 2-(alpha-Hydroxypropyl)thiamine diphosphate; Enzyme N6-(S-propyldihydrolipoyl)lysine; 2-Methyl-trans-aconitate

Modules complete in this genome
Propanoyl-CoA metabolism, propanoyl-CoA => succinyl-CoA (M00741)

Related pathways
Glycolysis / Gluconeogenesis; Citrate cycle (TCA cycle); Glycine, serine and threonine metabolism; Cysteine and methionine metabolism; Valine, leucine and isoleucine degradation; beta-Alanine metabolism; Pyruvate metabolism; C5-Branched dibasic acid metabolism; Pantothenate and CoA biosynthesis
